One subsystem of NT5006 (franciscozorrilla/melanie_screen_GEMs), a genome-scale metabolic model of an organism or community that the file does not name: 10 reactions.
The model file names no subsystems; reactions are grouped by the subsystem or pathway that their identifiers have in BiGG, VMH, KEGG or MetaCyc, so a group may be only a fragment of its pathway.

reaction | equation | compartment | EC | gene rule | PMID
Stearoyl CoA desaturase  n C180CoA   n C181CoA | H+ + NADPH + O2 + Stearoyl-CoA (n-C18:0CoA) -> 2 H2O + NADP+ + Octadecenoyl-CoA (n-C18:1CoA) | cytosol | 1.14.19.1 | - | -
Fatty acid oxidation (tetradecanoate) | ATP + 7 CoA + 6 FAD + 6 H2O + 6 NAD+ + Tetradecanoate (n-C14:0) -> 7 Acetyl-CoA + AMP + 6 FADH2 + 6 H+ + 6 NADH + Diphosphate | cytosol | - | - | -
Fatty acid synthase  n C80   lumped reaction | Acetyl-CoA + 8 H+ + 3 Malonyl-CoA + 6 NADPH -> 3 CO2 + 4 CoA + 2 H2O + 6 NADP+ + Octanoate (n-C8:0) | cytosol | 2.3.1.85 | - | -
Fatty acid synthase  n C100 | 3 H+ + Malonyl-CoA + 2 NADPH + Octanoate (n-C8:0) -> CO2 + CoA + Decanoate (n-C10:0) + H2O + 2 NADP+ | cytosol | 2.3.1.85 | - | -
FAO10 | ATP + 9 CoA + 7 FAD + 8 H2O + 8 NAD+ + Octadecenoate (n-C18:1) -> 9 Acetyl-CoA + AMP + 7 FADH2 + 8 H+ + 8 NADH + Diphosphate | cytosol | - | - | -
FAO11 | ATP + 8 CoA + 6 FAD + 7 H2O + Hexadecenoate (n-C16:1) + 7 NAD+ -> 8 Acetyl-CoA + AMP + 6 FADH2 + 7 H+ + 7 NADH + Diphosphate | cytosol | - | - | -
Fatty acid oxidation (octadecanoate) | ATP + 9 CoA + 8 FAD + 8 H2O + 8 NAD+ + Octadecanoate (n-C18:0) -> 9 Acetyl-CoA + AMP + 8 FADH2 + 8 H+ + 8 NADH + Diphosphate | cytosol | - | - | -
FAS200 | 3 H+ + Malonyl-CoA + 2 NADPH + Octadecanoate (n-C18:0) -> CO2 + CoA + H2O + 2 NADP+ + Arachidic acid | cytosol | - | - | -
PLIPA1E160 | H2O + Phosphatidylethanolamine (dihexadecanoyl, n-C16:0) -> 2-Acyl-sn-glycero-3-phosphoethanolamine (n-C16:0) + H+ + Hexadecanoate (n-C16:0) | cytosol | 3.1.1.32 | - | -
Fatty acid oxidation (n-C16:0) | ATP + 8 CoA + 7 FAD + 7 H2O + Hexadecanoate (n-C16:0) + 7 NAD+ -> 8 Acetyl-CoA + AMP + 7 FADH2 + 7 H+ + 7 NADH + Diphosphate | cytosol | - | - | -

Subsystem: Fatty Acid Metabolism